One subsystem of 286636.3 (emmamglass/PATHGENN), a genome-scale metabolic model of Streptococcus pyogenes MGAS10394: 5 reactions and 3 genes.
The model file names no subsystems; reactions are grouped by the subsystem or pathway that their identifiers have in BiGG, VMH, KEGG or MetaCyc, so a group may be only a fragment of its pathway.
Identifiers like spa:M6_Spy1786 are KEGG genes, often of other species, which seem to stand in for this genome's matching genes.

1. rxn03706, EC 1.13.11.2
   4-Chlorocatechol + O2 => 5-Chloro-2-hydroxymuconic semialdehyde + H+  (cytosol)
   Genes: spa:M6_Spy1786 or too:C7K38_03785

2. 1,3,4,6-Tetrachloro-1,4-cyclohexadiene chlorohydrolase, EC 3.8.1.5
   1,3,4,6-Tetrachloro-1,4-cyclohexadiene + H2O <=> H+ + Cl- + 2,4,5-Trichloro-2,5-cyclohexadiene-1-ol  (cytosol)
   Genes: dia:Dtpsy_1592

3. LINB2-RXN, EC 3.8.1.5
   2,4,5-Trichloro-2,5-cyclohexadiene-1-ol + H2O <=> 2,5-Dichloro-2,5-cyclohexadiene-1,4-diol + H+ + Cl-  (cytosol)
   Genes: dia:Dtpsy_1592

4. beta-hexachlorocyclohexane halidohydrolase, EC 3.8.1.5
   beta-BHC + H2O <=> beta-2,3,4,5,6-Pentachlorocyclohexanol + H+ + Cl-  (cytosol)
   Genes: dia:Dtpsy_1592

5. beta-2,3,4,5,6-Pentachlorocyclohexanol halidohydrolase, EC 3.8.1.5
   H2O + beta-2,3,4,5,6-Pentachlorocyclohexanol <=> beta-2,3,5,6-Tetrachloro-1,4-cyclohexanediol + H+ + Cl-  (cytosol)
   Genes: dia:Dtpsy_1592

Genes: spa:M6_Spy1786, too:C7K38_03785, dia:Dtpsy_1592

Subsystem: Chlorocyclohexane and chlorobenzene degradation